Benzoxazinoid biosynthesis in Coprococcus sp. ART55/1
Subsystem of Path2Models BMID000000142433, a genome-scale metabolic model of Coprococcus sp. ART55/1. It holds 1 reaction and 1 gene.
The model assigns no subsystems; reactions are grouped by the KEGG pathway of their KEGG reaction, so a group may be only a fragment of its pathway. Arrows are two-way because the pipeline did not curate directions.

1. (1S,2R)-1-C-(indol-3-yl)glycerol 3-phosphate D-glyceraldehyde-3-phosphate-lyase (MNXR5141_i), EC 4.1.2.8, 4.2.1.20
   indole + D-glyceraldehyde 3-phosphate <=> (1S,2R)-1-C-(indol-3-yl)glycerol 3-phosphate(2-)  (intracellular)
   Genes: CCU_19180
   KEGG R02340